One subsystem of AGORA2 Clostridium sp MSTE9, a genome-scale metabolic model of Clostridium sp MSTE9, version 2.01: 4 reactions and 5 genes.

reaction | equation | compartment | EC | gene rule | PMID
5-deoxy-glucuronate isomerase (EC 5.3.1.-) | 5-Deoxy glucuronic acid ⇌ 2-deoxy-5-keto-D-gluconic acid | cytosol | 5.3.1.30 | HMPREF1141_RS08245 | -
2-Deoxy-5-Keto-D-gluconate kinase | ATP + 2-deoxy-5-keto-D-gluconic acid → ADP + 6-phosphonato-5-dehydro-2-deoxy-D-gluconate(3-) + H+ | cytosol | 2.7.1.92 | HMPREF1141_RS08245 and HMPREF1141_RS08200 | -
inositol 2 dehydrogenase | myo-inositol + NAD+ → 2-Inosose + H+ + NADH | cytosol | 1.1.1.18 | HMPREF1141_RS04820 or HMPREF1141_RS09220 | -
2-Inosose dehydratase | 2-Inosose → D-2,3-Diketo 4-deoxy-epi-inositol + H2O | cytosol | 4.2.1.44 | HMPREF1141_RS04700 | -

Genes: HMPREF1141_RS04700, HMPREF1141_RS08245, HMPREF1141_RS08200, HMPREF1141_RS04820, HMPREF1141_RS09220

Subsystem: Inositol phosphate metabolism